# Acarbose and validamycin biosynthesis - Pseudomonas aeruginosa PA1R
KEGG pathway paer00525
Organism: Pseudomonas aeruginosa PA1R (Prokaryotes > Bacteria > other Gammaproteobacteria > Pseudomonas)
Projected from a reference pathway through KEGG orthologs, so not all of it need apply to this organism.
Class: Metabolism > Biosynthesis of other secondary metabolites

Reactions:
- D-Glucose 1-phosphate => dTDP-glucose. dTTP + D-Glucose 1-phosphate <=> Diphosphate + dTDP-glucose (R02328, EC 2.7.7.24). Catalysed by glucose-1-phosphate thymidylyltransferase: PA1R_gp3094.
- dTDP-glucose => dTDP-4-oxo-6-deoxy-D-glucose. dTDP-glucose <=> dTDP-4-oxo-6-deoxy-D-glucose + H2O (R06513, EC 4.2.1.46). Catalysed by dTDP-glucose 4,6-dehydratase: PA1R_gp3092.
